myb71_corrected (jotech/gapseq): Reactions with no subsystem (part 1 of 4)
Organism: an organism or community that the file does not name
417 reactions and 344 genes.

1. N-Acyl-L-aspartate amidohydrolase, EC 3.5.1.15
   H2O + N-Acyl-L-aspartate => L-Aspartate + Carboxylic acid  (cytosol_0)
   Genes: fig|6666666.289771.peg.1885

2. GramNegativeBiomass auto biomass
   35.5403 H2O + 40.1102 ATP + 0.00309647 NAD + 0.00309647 NADP + 0.00309647 CoA + 0.00309647 FAD + 0.00309647 Pyridoxal phosphate + 0.00309647 S-Adenosyl-L-methionine + 0.219088 L-Glutamate + 0.00309647 Heme + 0.00309647 Mn2+ + 0.50987 Glycine + 0.00309647 Zn2+ + 0.427934 L-Alanine + 0.135407 GTP + 0.285438 L-Lysine + 0.200831 L-Aspartate + 0.00309647 GSH + 0.00309647 Sulfate + 0.246697 L-Arginine + 0.0841036 CTP + 0.219088 L-Glutamine + 0.179456 L-Serine + 0.00309647 TPP + 0.00309647 Cu2+ + 0.127801 L-Methionine + 0.0908319 UTP + 0.00309647 Ca2+ + 0.0472019 L-Tryptophan + 0.154519 L-Phenylalanine + 0.120677 L-Tyrosine + 0.0761465 L-Cysteine + 0.00309647 Tetrahydrofolate + 0.00309647 Cl- + 0.375389 L-Leucine + 0.0160207 dATP + 0.00309647 Putrescine + 0.0792636 L-Histidine + 0.184355 L-Proline + 0.200831 L-Asparagine + 0.00309647 Co2+ + 0.352233 L-Valine + 0.211073 L-Threonine + 0.00309647 Calomide + 0.00309647 10-Formyltetrahydrofolate + 0.00309647 K+ + 0.00309647 Riboflavin + 0.0160207 dGTP + 0.00309647 Mg + 0.00309647 Spermidine + 0.241799 L-Isoleucine + 0.00309647 5-Methyltetrahydrofolate + 0.0160207 dCTP + 0.0160207 TTP + 0.00309647 Siroheme + 0.0250106 Bactoprenyl diphosphate + 0.00309647 Fe2+ + 0.00309647 fe3 + 0.00309647 ACP + 0.00309647 2-Demethylmenaquinone 8 + 0.0250106 core oligosaccharide lipid A + 0.00309647 Menaquinone 8 + 0.010648 phosphatidylethanolamine dioctadecanoyl + 0.010648 Phosphatidylglycerol dioctadecanoyl + 0.00309647 Ubiquinone-8 + 0.0250106 Peptidoglycan polymer (n subunits) + 0.010648 Diisoheptadecanoylphosphatidylethanolamine + 0.010648 Dianteisoheptadecanoylphosphatidylethanolamine + 0.010648 Diisoheptadecanoylphosphatidylglycerol + 0.010648 Dianteisoheptadecanoylphosphatidylglycerol + 0.010648 Stearoylcardiolipin (B. subtilis) + 0.010648 Isoheptadecanoylcardiolipin (B. subtilis) + 0.010648 Anteisoheptadecanoylcardiolipin (B. subtilis) + Protein biosynthesis + DNA replication + RNA transcription => 40 ADP + 39.9969 Phosphate + 0.484601 PPi + 40 H+ + 0.00309647 Dimethylbenzimidazole + 0.00309647 Cobinamide + Biomass + 0.00309647 apo-ACP + 0.0250106 Peptidoglycan polymer (n-1 subunits)  (cytosol_0)

3. Teichoic acid (glucose substituted) export, EC 3.6.3.40
   Prenol-45n teichoic acid-glucose substituted + Peptidoglycan polymer (n-1 subunits) <=> H+ + Undecaprenylphosphate + glycerol teichoic acid (n=45), linked, glucose substituted  (cytosol_0)
   Genes: unknown gene and (fig|6666666.289771.peg.605)

4. Teichoic acid (unsubstituted) export, EC 3.6.3.40
   Prenol-45n teichoic acid + Peptidoglycan polymer (n-1 subunits) <=> H+ + Undecaprenylphosphate + glycerol teichoic acid (n=45), linked, unsubstituted  (cytosol_0)
   Genes: unknown gene and (fig|6666666.289771.peg.605)

5. Teichoic acid (D-alanine substituted) export, EC 3.6.3.40
   Prenol-45n teichoic acid-alanine substituted + Peptidoglycan polymer (n-1 subunits) <=> H+ + Undecaprenylphosphate + glycerol teichoic acid (n=45), linked, D-ala substituted  (cytosol_0)
   Genes: unknown gene and (fig|6666666.289771.peg.605)

6. Peptidoglycan subunit synthesis
   Undecaprenyl-diphospho-N-acetylmuramoyl--N-acetylglucosamine-L-ala-D-glu-meso-2-6-diaminopimeloyl-D-ala-D-ala + Peptidoglycan polymer (n-1 subunits) <=> Bactoprenyl diphosphate + Peptidoglycan polymer (n subunits)  (cytosol_0)
   Genes: (fig|6666666.289771.peg.1188) or (fig|6666666.289771.peg.4443) or (fig|6666666.289771.peg.669) or (fig|6666666.289771.peg.138)

7. Steryl-ester acylhydrolase, EC 3.1.1.13
   H2O + Steryl ester <=> Carboxylic acid + H+ + Sterol  (cytosol_0)
   Genes: (fig|6666666.289771.peg.2853) or (fig|6666666.289771.peg.4550) or (fig|6666666.289771.peg.3874)

8. FACOAL160(ISO), EC 6.2.1.3
   ATP + CoA + fa6 => PPi + AMP + fa6coa  (cytosol_0)
   Genes: (fig|6666666.289771.peg.652) or (fig|6666666.289771.peg.328)

9. isohexadecanoyl-1-acylglycerol-3-phosphate O-acyltransferase, EC 2.3.1.51
   fa6coa + 1-isohexadecanoyl-sn-glycerol 3-phosphate => CoA + H+ + 1,2-diisohexadecanoyl-sn-glycerol 3-phosphate  (cytosol_0)
   Genes: fig|6666666.289771.peg.2359

10. isohexadecanoyl-phosphatidate cytidylyltransferase, EC 2.7.7.41
   CTP + 1,2-diisohexadecanoyl-sn-glycerol 3-phosphate <=> PPi + H+ + CDP-1,2-diisohexadecanoylglycerol  (cytosol_0)
   Genes: (fig|6666666.289771.peg.1567) or (fig|6666666.289771.peg.4871)

11. isohexadecanoyl-CDPdiacylglycerol-serine O-phosphatidyltransferase, EC 2.7.8.8
   L-Serine + CDP-1,2-diisohexadecanoylglycerol => CMP + 2 H+ + Diisohexadecanoylphosphatidylserine  (cytosol_0)
   Genes: fig|6666666.289771.peg.516

12. isohexadecanoyl-phosphatidylserine decarboxylase, EC 4.1.1.65
   2 H+ + Diisohexadecanoylphosphatidylserine <=> CO2 + Diisohexadecanoylphosphatidylethanolamine  (cytosol_0)
   Genes: (fig|6666666.289771.peg.515) or (fig|6666666.289771.peg.5356) or (fig|6666666.289771.peg.5284)

13. isohexadecanoyl-CDPdiacylglycerol:sn-glycerol-3-phosphate 3-phosphatidyltransferase, EC 2.7.8.5
   Glycerol-3-phosphate + CDP-1,2-diisohexadecanoylglycerol <=> CMP + Diisohexadecanoylphosphatidylglycerophosphate  (cytosol_0)
   Genes: (fig|6666666.289771.peg.803) or (fig|6666666.289771.peg.4876)

14. isohexadecanoyl-Phosphatidylglycerophosphate phosphohydrolase, EC 3.1.3.27
   H2O + Diisohexadecanoylphosphatidylglycerophosphate => Phosphate + H+ + Diisohexadecanoylphosphatidylglycerol  (cytosol_0)
   Genes: fig|6666666.289771.peg.873

15. 14-methyl-pentadecanoyl-ACP:[acyl-carrier-protein] transferase, EC 2.3.1.0
   CoA + 2 H+ + 14-methyl-pentadecanoyl-ACP <=> fa6coa + ACP  (cytosol_0)
   Genes: fig|6666666.289771.peg.530

16. Acyl carrier protein acetyltransferase
   CoA + Myristoyl-ACP <=> Myristoyl-CoA + ACP  (cytosol_0)
   Genes: fig|6666666.289771.peg.530

17. myristoyl-1-acylglycerol-3-phosphate O-acyltransferase, EC 2.3.1.51
   H+ + Myristoyl-CoA + 1-tetradecanoyl-sn-glycerol 3-phosphate => CoA + 1,2-ditetradecanoyl-sn-glycerol 3-phosphate  (cytosol_0)
   Genes: fig|6666666.289771.peg.2359

18. 1-tetradecanoyl-sn-glycerol 3-phosphate O-acyltransferase (n-C14:0), EC 2.3.1.51
   H+ + Myristoyl-ACP + 1-tetradecanoyl-sn-glycerol 3-phosphate <=> ACP + 1,2-ditetradecanoyl-sn-glycerol 3-phosphate  (cytosol_0)
   Genes: fig|6666666.289771.peg.2359

19. stearyl-ACP:[acyl-carrier-protein] transferase, EC 2.3.1.3
   CoA + H+ + Octodecanoyl-ACP <=> strcoa + ACP  (cytosol_0)
   Genes: fig|6666666.289771.peg.530

20. stearoyl-1-acylglycerol-3-phosphate O-acyltransferase, EC 2.3.1.51
   H+ + strcoa + 1-octadecanoyl-sn-glycerol 3-phosphate => CoA + 1,2-dioctadecanoyl-sn-glycerol 3-phosphate  (cytosol_0)
   Genes: fig|6666666.289771.peg.2359

21. CDP-diacylglycerol synthetase (n-C18:0), EC 2.7.7.41
   CTP + 1,2-dioctadecanoyl-sn-glycerol 3-phosphate => PPi + H+ + CDP-1,2-dioctadecanoylglycerol  (cytosol_0)
   Genes: (fig|6666666.289771.peg.1567) or (fig|6666666.289771.peg.4871)

22. Phosphatidylserine syntase (n-C18:0), EC 2.7.8.8
   L-Serine + CDP-1,2-dioctadecanoylglycerol => CMP + 2 H+ + phosphatidylserine dioctadecanoyl  (cytosol_0)
   Genes: fig|6666666.289771.peg.516

23. Phosphatidylserine decarboxylase (n-C18:0), EC 4.1.1.65
   2 H+ + phosphatidylserine dioctadecanoyl => CO2 + phosphatidylethanolamine dioctadecanoyl  (cytosol_0)
   Genes: (fig|6666666.289771.peg.5284) or (fig|6666666.289771.peg.515) or (fig|6666666.289771.peg.5356)

24. Phosphatidylglycerol synthase (n-C18:0), EC 2.7.8.5
   Glycerol-3-phosphate + CDP-1,2-dioctadecanoylglycerol => CMP + Phosphatidylglycerophosphate dioctadecanoyl  (cytosol_0)
   Genes: (fig|6666666.289771.peg.4876) or (fig|6666666.289771.peg.803)

25. phosphatidylglycerol phosphate phosphatase (n-C18:0), EC 3.1.3.27
   H2O + Phosphatidylglycerophosphate dioctadecanoyl => Phosphate + H+ + Phosphatidylglycerol dioctadecanoyl  (cytosol_0)
   Genes: fig|6666666.289771.peg.873

26. stearoyl-cardiolipin synthase
   2 Phosphatidylglycerol dioctadecanoyl <=> Glycerol + Stearoylcardiolipin (B. subtilis)  (cytosol_0)
   Genes: unknown gene

27. anteisoheptadecanoyl-cardiolipin synthase
   2 Dianteisoheptadecanoylphosphatidylglycerol <=> Glycerol + Anteisoheptadecanoylcardiolipin (B. subtilis)  (cytosol_0)
   Genes: unknown gene

28. isoheptadecanoyl-cardiolipin synthase
   2 Diisoheptadecanoylphosphatidylglycerol <=> Glycerol + Isoheptadecanoylcardiolipin (B. subtilis)  (cytosol_0)
   Genes: unknown gene

29. 13-methyl-tetra-decanoyl-ACP:[acyl-carrier-protein] transferase, EC 2.3.1.0
   CoA + 2 H+ + 13-methyl-tetra-decanoyl-ACP <=> fa3coa + ACP  (cytosol_0)
   Genes: fig|6666666.289771.peg.530

30. isopentadecanoyl-1-acylglycerol-3-phosphate O-acyltransferase, EC 2.3.1.51
   fa3coa + 1-isopentadecanoyl-sn-glycerol 3-phosphate => CoA + H+ + 1,2-diisopentadecanoyl-sn-glycerol 3-phosphate  (cytosol_0)
   Genes: fig|6666666.289771.peg.2359

31. isopentadecanoyl-phosphatidate cytidylyltransferase, EC 2.7.7.41
   CTP + 1,2-diisopentadecanoyl-sn-glycerol 3-phosphate <=> PPi + H+ + CDP-1,2-diisopentadecanoylglycerol  (cytosol_0)
   Genes: (fig|6666666.289771.peg.4871) or (fig|6666666.289771.peg.1567)

32. isopentadecanoyl-CDPdiacylglycerol:sn-glycerol-3-phosphate 3-phosphatidyltransferase, EC 2.7.8.5
   Glycerol-3-phosphate + CDP-1,2-diisopentadecanoylglycerol <=> CMP + Diisopentadecanoylphosphatidylglycerophosphate  (cytosol_0)
   Genes: (fig|6666666.289771.peg.803) or (fig|6666666.289771.peg.4876)

33. isopentadecanoyl-Phosphatidylglycerophosphate phosphohydrolase, EC 3.1.3.27
   H2O + Diisopentadecanoylphosphatidylglycerophosphate => Phosphate + H+ + Diisopentadecanoylphosphatidylglycerol  (cytosol_0)
   Genes: fig|6666666.289771.peg.873

34. isopentadecanoyl-CDPdiacylglycerol-serine O-phosphatidyltransferase, EC 2.7.8.8
   L-Serine + CDP-1,2-diisopentadecanoylglycerol => CMP + 2 H+ + Diisopentadecanoylphosphatidylserine  (cytosol_0)
   Genes: fig|6666666.289771.peg.516

35. isopentadecanoyl-phosphatidylserine decarboxylase, EC 4.1.1.65
   2 H+ + Diisopentadecanoylphosphatidylserine <=> CO2 + Diisopentadecanoylphosphatidylethanolamine  (cytosol_0)
   Genes: (fig|6666666.289771.peg.5284) or (fig|6666666.289771.peg.515) or (fig|6666666.289771.peg.5356)

36. 2-methylbutanoyl-CoA:[acyl-carrier-protein] transferase, EC 2.3.1.0
   2-Methylbutyryl-CoA + ACP <=> CoA + H+ + 2-methylbutyryl-ACP  (cytosol_0)
   Genes: fig|6666666.289771.peg.530

37. 4-methyl-3-oxo-hexanoyl-ACP:malonyl-[acyl-carrier-protein] C-acyltransferase (decarboxylating), EC 2.3.1.0
   Malonyl-acyl-carrierprotein- + 2-methylbutyryl-ACP => CO2 + ACP + 4-methyl-3-oxo-hexanoyl-ACP  (cytosol_0)
   Genes: ((fig|6666666.289771.peg.2999) or (fig|6666666.289771.peg.1126) or (fig|6666666.289771.peg.533)) and ((fig|6666666.289771.peg.4946) or (fig|6666666.289771.peg.916))

38. 2-methylpropionyl-CoA:[acyl-carrier-protein] transferase, EC 2.3.1.0
   Isobutyryl-CoA + ACP <=> CoA + H+ + isobutyryl-ACP  (cytosol_0)
   Genes: fig|6666666.289771.peg.530

39. 2-methylpropionyl-ACP:malonyl-[acyl-carrier-protein] C-acyltransferase (decarboxylating), EC 2.3.1.0
   Malonyl-acyl-carrierprotein- + isobutyryl-ACP => CO2 + ACP + 4-methyl-3-oxo-pentanoyl-ACP  (cytosol_0)
   Genes: ((fig|6666666.289771.peg.4946) or (fig|6666666.289771.peg.916)) and ((fig|6666666.289771.peg.533) or (fig|6666666.289771.peg.1126) or (fig|6666666.289771.peg.2999))

40. 1-tetradecanoyl-sn-glycerol 3-phosphate O-acyltransferase (n-C12:0), EC 2.3.1.51
   ACP + 1,2-didodecanoyl-sn-glycerol 3-phosphate => H+ + Dodecanoyl-ACP + 1-dodecanoyl-sn-glycerol 3-phosphate  (cytosol_0)
   Genes: fig|6666666.289771.peg.2359

41. fatty-acyl-ACP synthase (n-C14:0ACP), mitochondrial
   2 NADPH + 2 H+ + Dodecanoyl-ACP + Malonyl-acyl-carrierprotein- => H2O + 2 NADP + CO2 + Myristoyl-ACP + ACP  (cytosol_0)
   Genes: unknown gene

42. 1-tetradec-7-enoyl-sn-glycerol 3-phosphate O-acyltransferase (n-C14:1), EC 2.3.1.51
   H+ + Tetradecenoyl-ACP + 1-tetradec-7-enoyl-sn-glycerol 3-phosphate <=> ACP + 1,2-ditetradec-7-enoyl-sn-glycerol 3-phosphate  (cytosol_0)
   Genes: fig|6666666.289771.peg.2359

43. 14-methyl-hexa-decanoyl-ACP:[acyl-carrier-protein] transferase, EC 2.3.1.0
   CoA + 2 H+ + 14-methyl-hexa-decanoyl-ACP <=> fa12coa + ACP  (cytosol_0)
   Genes: fig|6666666.289771.peg.530

44. anteisoheptadecanoyl-1-acylglycerol-3-phosphate O-acyltransferase, EC 2.3.1.51
   fa12coa + 1-anteisoheptadecanoyl-sn-glycerol 3-phosphate => CoA + H+ + 1,2-dianteisoheptadecanoyl-sn-glycerol 3-phosphate  (cytosol_0)
   Genes: fig|6666666.289771.peg.2359

45. anteisoheptadecanoyl-phosphatidate cytidylyltransferase, EC 2.7.7.41
   CTP + 1,2-dianteisoheptadecanoyl-sn-glycerol 3-phosphate <=> PPi + H+ + CDP-1,2-dianteisoheptadecanoylglycerol  (cytosol_0)
   Genes: (fig|6666666.289771.peg.1567) or (fig|6666666.289771.peg.4871)

46. anteisoheptadecanoyl-CDPdiacylglycerol-serine O-phosphatidyltransferase, EC 2.7.8.8
   L-Serine + CDP-1,2-dianteisoheptadecanoylglycerol => CMP + 2 H+ + Dianteisoheptadecanoylphosphatidylserine  (cytosol_0)
   Genes: fig|6666666.289771.peg.516

47. anteisoheptadecanoyl-phosphatidylserine decarboxylase, EC 4.1.1.65
   2 H+ + Dianteisoheptadecanoylphosphatidylserine <=> CO2 + Dianteisoheptadecanoylphosphatidylethanolamine  (cytosol_0)
   Genes: (fig|6666666.289771.peg.5356) or (fig|6666666.289771.peg.515) or (fig|6666666.289771.peg.5284)

48. anteisoheptadecanoyl-CDPdiacylglycerol:sn-glycerol-3-phosphate 3-phosphatidyltransferase, EC 2.7.8.5
   Glycerol-3-phosphate + CDP-1,2-dianteisoheptadecanoylglycerol <=> CMP + Dianteisoheptadecanoylphosphatidylglycerophosphate  (cytosol_0)
   Genes: (fig|6666666.289771.peg.4876) or (fig|6666666.289771.peg.803)

49. anteisoheptadecanoyl-Phosphatidylglycerophosphate phosphohydrolase, EC 3.1.3.27
   H2O + Dianteisoheptadecanoylphosphatidylglycerophosphate => Phosphate + H+ + Dianteisoheptadecanoylphosphatidylglycerol  (cytosol_0)
   Genes: fig|6666666.289771.peg.873

50. anteisoheptadecanoyl-glycerol-3-phosphate O-acyltransferase, EC 2.3.1.15
   Glycerol-3-phosphate + fa12coa => CoA + 1-anteisoheptadecanoyl-sn-glycerol 3-phosphate  (cytosol_0)
   Genes: unknown gene

51. 1-octadec-7-enoyl-sn-glycerol 3-phosphate O-acyltransferase (n-C18:1), EC 2.3.1.51
   H+ + Octadecenoyl-ACP + 1-octadec-11-enoyl-sn-glycerol 3-phosphate <=> ACP + 1,2-dioctadec-11-enoyl-sn-glycerol 3-phosphate  (cytosol_0)
   Genes: fig|6666666.289771.peg.2359

52. 12-methyl-tetra-decanoyl-ACP:[acyl-carrier-protein] transferase, EC 2.3.1.0
   CoA + 2 H+ + 12-methyl-tetra-decanoyl-ACP <=> fa4coa + ACP  (cytosol_0)
   Genes: fig|6666666.289771.peg.530

53. anteisopentadecanoyl-1-acylglycerol-3-phosphate O-acyltransferase, EC 2.3.1.51
   fa4coa + 1-anteisopentadecanoyl-sn-glycerol 3-phosphate => CoA + H+ + 1,2-dianteisopentadecanoyl-sn-glycerol 3-phosphate  (cytosol_0)
   Genes: fig|6666666.289771.peg.2359

54. anteisopentadecanoyl-phosphatidate cytidylyltransferase, EC 2.7.7.41
   CTP + 1,2-dianteisopentadecanoyl-sn-glycerol 3-phosphate <=> PPi + H+ + CDP-1,2-dianteisopentadecanoylglycerol  (cytosol_0)
   Genes: (fig|6666666.289771.peg.1567) or (fig|6666666.289771.peg.4871)

55. anteisopentadecanoyl-CDPdiacylglycerol-serine O-phosphatidyltransferase, EC 2.7.8.8
   L-Serine + CDP-1,2-dianteisopentadecanoylglycerol => CMP + 2 H+ + Dianteisopentadecanoylphosphatidylserine  (cytosol_0)
   Genes: fig|6666666.289771.peg.516

56. anteisopentadecanoyl-phosphatidylserine decarboxylase, EC 4.1.1.65
   2 H+ + Dianteisopentadecanoylphosphatidylserine <=> CO2 + Dianteisopentadecanoylphosphatidylethanolamine  (cytosol_0)
   Genes: (fig|6666666.289771.peg.5284) or (fig|6666666.289771.peg.5356) or (fig|6666666.289771.peg.515)

57. anteisopentadecanoyl-CDPdiacylglycerol:sn-glycerol-3-phosphate 3-phosphatidyltransferase, EC 2.7.8.5
   Glycerol-3-phosphate + CDP-1,2-dianteisopentadecanoylglycerol <=> CMP + Dianteisopentadecanoylphosphatidylglycerophosphate  (cytosol_0)
   Genes: (fig|6666666.289771.peg.803) or (fig|6666666.289771.peg.4876)

58. anteisopentadecanoyl-Phosphatidylglycerophosphate phosphohydrolase, EC 3.1.3.27
   H2O + Dianteisopentadecanoylphosphatidylglycerophosphate => Phosphate + H+ + Dianteisopentadecanoylphosphatidylglycerol  (cytosol_0)
   Genes: fig|6666666.289771.peg.873

59. 12-methyl-tridecanoyl-ACP:[acyl-carrier-protein] transferase, EC 2.3.1.0
   CoA + 2 H+ + 12-methyl-tridecanoyl-ACP <=> fa1coa + ACP  (cytosol_0)
   Genes: fig|6666666.289771.peg.530

60. isotetradecanoyl-1-acylglycerol-3-phosphate O-acyltransferase, EC 2.3.1.51
   fa1coa + 1-isotetradecanoyl-sn-glycerol 3-phosphate => CoA + H+ + 1,2-diisotetradecanoyl-sn-glycerol 3-phosphate  (cytosol_0)
   Genes: fig|6666666.289771.peg.2359

61. isotetradecanoyl-phosphatidate cytidylyltransferase, EC 2.7.7.41
   CTP + 1,2-diisotetradecanoyl-sn-glycerol 3-phosphate <=> PPi + H+ + CDP-1,2-diisotetradecanoylglycerol  (cytosol_0)
   Genes: (fig|6666666.289771.peg.1567) or (fig|6666666.289771.peg.4871)

62. isotetradecanoyl-CDPdiacylglycerol-serine O-phosphatidyltransferase, EC 2.7.8.8
   L-Serine + CDP-1,2-diisotetradecanoylglycerol => CMP + 2 H+ + Diisotetradecanoylphosphatidylserine  (cytosol_0)
   Genes: fig|6666666.289771.peg.516

63. isotetradecanoyl-phosphatidylserine decarboxylase, EC 4.1.1.65
   2 H+ + Diisotetradecanoylphosphatidylserine <=> CO2 + Diisotetradecanoylphosphatidylethanolamine  (cytosol_0)
   Genes: (fig|6666666.289771.peg.5284) or (fig|6666666.289771.peg.5356) or (fig|6666666.289771.peg.515)

64. isotetradecanoyl-CDPdiacylglycerol:sn-glycerol-3-phosphate 3-phosphatidyltransferase, EC 2.7.8.5
   Glycerol-3-phosphate + CDP-1,2-diisotetradecanoylglycerol <=> CMP + Diisotetradecanoylphosphatidylglycerophosphate  (cytosol_0)
   Genes: (fig|6666666.289771.peg.4876) or (fig|6666666.289771.peg.803)

65. isotetradecanoyl-Phosphatidylglycerophosphate phosphohydrolase, EC 3.1.3.27
   H2O + Diisotetradecanoylphosphatidylglycerophosphate => Phosphate + H+ + Diisotetradecanoylphosphatidylglycerol  (cytosol_0)
   Genes: fig|6666666.289771.peg.873

66. 1-hexadec-7-enoyl-sn-glycerol 3-phosphate O-acyltransferase (n-C16:1), EC 2.3.1.51
   H+ + Hexadecenoyl-ACP + 1-hexadec-9-enoyl-sn-glycerol 3-phosphate <=> ACP + 1,2-dihexadec-9-enoyl-sn-glycerol 3-phosphate  (cytosol_0)
   Genes: fig|6666666.289771.peg.2359

67. 15-methyl-hexa-decanoyl-ACP:[acyl-carrier-protein] transferase, EC 2.3.1.0
   CoA + 2 H+ + 15-methyl-hexa-decanoyl-ACP <=> fa11coa + ACP  (cytosol_0)
   Genes: fig|6666666.289771.peg.530

68. isoheptadecanoyl-1-acylglycerol-3-phosphate O-acyltransferase, EC 2.3.1.51
   fa11coa + 1-isoheptadecanoyl-sn-glycerol 3-phosphate => CoA + H+ + 1,2-diisoheptadecanoyl-sn-glycerol 3-phosphate  (cytosol_0)
   Genes: fig|6666666.289771.peg.2359

69. isoheptadecanoyl-phosphatidate cytidylyltransferase, EC 2.7.7.41
   CTP + 1,2-diisoheptadecanoyl-sn-glycerol 3-phosphate <=> PPi + H+ + CDP-1,2-diisoheptadecanoylglycerol  (cytosol_0)
   Genes: (fig|6666666.289771.peg.4871) or (fig|6666666.289771.peg.1567)

70. isoheptadecanoyl-CDPdiacylglycerol-serine O-phosphatidyltransferase, EC 2.7.8.8
   L-Serine + CDP-1,2-diisoheptadecanoylglycerol => CMP + 2 H+ + Diisoheptadecanoylphosphatidylserine  (cytosol_0)
   Genes: fig|6666666.289771.peg.516

71. isoheptadecanoyl-phosphatidylserine decarboxylase, EC 4.1.1.65
   2 H+ + Diisoheptadecanoylphosphatidylserine <=> CO2 + Diisoheptadecanoylphosphatidylethanolamine  (cytosol_0)
   Genes: (fig|6666666.289771.peg.5284) or (fig|6666666.289771.peg.5356) or (fig|6666666.289771.peg.515)

72. isoheptadecanoyl-CDPdiacylglycerol:sn-glycerol-3-phosphate 3-phosphatidyltransferase, EC 2.7.8.5
   Glycerol-3-phosphate + CDP-1,2-diisoheptadecanoylglycerol <=> CMP + Diisoheptadecanoylphosphatidylglycerophosphate  (cytosol_0)
   Genes: (fig|6666666.289771.peg.4876) or (fig|6666666.289771.peg.803)

73. isoheptadecanoyl-Phosphatidylglycerophosphate phosphohydrolase, EC 3.1.3.27
   H2O + Diisoheptadecanoylphosphatidylglycerophosphate => Phosphate + H+ + Diisoheptadecanoylphosphatidylglycerol  (cytosol_0)
   Genes: fig|6666666.289771.peg.873

74. isoheptadecanoyl-glycerol-3-phosphate O-acyltransferase, EC 2.3.1.15
   Glycerol-3-phosphate + fa11coa => CoA + 1-isoheptadecanoyl-sn-glycerol 3-phosphate  (cytosol_0)
   Genes: unknown gene

75. 3-methylbutanoyl-CoA:[acyl-carrier-protein] transferase, EC 2.3.1.0
   Isovaleryl-CoA + ACP <=> CoA + H+ + isovaleryl-ACP  (cytosol_0)
   Genes: fig|6666666.289771.peg.530

76. 3-methylbutanoyl-ACP:malonyl-[acyl-carrier-protein] C-acyltransferase (decarboxylating), EC 2.3.1.0
   Malonyl-acyl-carrierprotein- + isovaleryl-ACP => CO2 + ACP + 5-methyl-3-oxo-hexanoyl-ACP  (cytosol_0)
   Genes: ((fig|6666666.289771.peg.4946) or (fig|6666666.289771.peg.916)) and ((fig|6666666.289771.peg.2999) or (fig|6666666.289771.peg.1126) or (fig|6666666.289771.peg.533))

77. 5-methyl-3-oxo-hexanoyl-ACP:NADP+ oxidoreductase, EC 1.1.1.0
   NADPH + H+ + 5-methyl-3-oxo-hexanoyl-ACP <=> NADP + 5-methyl-3-hydroxy-hexanoyl-ACP  (cytosol_0)
   Genes: (fig|6666666.289771.peg.4973) or (fig|6666666.289771.peg.4821) or (fig|6666666.289771.peg.967) or (fig|6666666.289771.peg.968) or (fig|6666666.289771.peg.3823) or (fig|6666666.289771.peg.3000) or (fig|6666666.289771.peg.4972) or (fig|6666666.289771.peg.4534) or (fig|6666666.289771.peg.2740) or (fig|6666666.289771.peg.1500) or (fig|6666666.289771.peg.2405) or (fig|6666666.289771.peg.2266) or (fig|6666666.289771.peg.3003) or (fig|6666666.289771.peg.3315) or (fig|6666666.289771.peg.4571) or (fig|6666666.289771.peg.531) or (fig|6666666.289771.peg.1233) or (fig|6666666.289771.peg.922) or (fig|6666666.289771.peg.3737) or (fig|6666666.289771.peg.2743) or (fig|6666666.289771.peg.1854)

78. 5-methyl-3-hydroxy-hexanoyl-ACP hydro-lyase, EC 4.2.1.0
   5-methyl-3-hydroxy-hexanoyl-ACP <=> H2O + 5-methyl-trans-hex-2-enoyl-ACP  (cytosol_0)
   Genes: unknown gene

79. 5-methyl-trans-hex-2-enoyl-ACP:NAD+ oxidoreductase (A-specific), EC 1.3.1.0
   NADH + H+ + 5-methyl-trans-hex-2-enoyl-ACP => NAD + 5-methyl-hexanoyl-ACP  (cytosol_0)
   Genes: (fig|6666666.289771.peg.2901) or (fig|6666666.289771.peg.493)

80. 5-methyl-hexanoyl-ACP:malonyl-[acyl-carrier-protein] C-acyltransferase (decarboxylating), EC 2.3.1.0
   Malonyl-acyl-carrierprotein- + 5-methyl-hexanoyl-ACP => CO2 + ACP + 7-methyl-3-oxo-octanoyl-ACP  (cytosol_0)
   Genes: ((fig|6666666.289771.peg.2999) or (fig|6666666.289771.peg.1126) or (fig|6666666.289771.peg.533)) and ((fig|6666666.289771.peg.916) or (fig|6666666.289771.peg.4946))

81. 7-methyl-3-oxo-octanoyl-ACP:NADP+ oxidoreductase, EC 1.1.1.0
   NADPH + H+ + 7-methyl-3-oxo-octanoyl-ACP <=> NADP + 7-methyl-3-hydroxy-octanoyl-ACP  (cytosol_0)
   Genes: (fig|6666666.289771.peg.3000) or (fig|6666666.289771.peg.3823) or (fig|6666666.289771.peg.4821) or (fig|6666666.289771.peg.967) or (fig|6666666.289771.peg.968) or (fig|6666666.289771.peg.4973) or (fig|6666666.289771.peg.3737) or (fig|6666666.289771.peg.1854) or (fig|6666666.289771.peg.2743) or (fig|6666666.289771.peg.1233) or (fig|6666666.289771.peg.531) or (fig|6666666.289771.peg.4571) or (fig|6666666.289771.peg.922) or (fig|6666666.289771.peg.2405) or (fig|6666666.289771.peg.2266) or (fig|6666666.289771.peg.2740) or (fig|6666666.289771.peg.1500) or (fig|6666666.289771.peg.3003) or (fig|6666666.289771.peg.3315) or (fig|6666666.289771.peg.4972) or (fig|6666666.289771.peg.4534)

82. 7-methyl-3-hydroxy-octanoyl-ACP hydro-lyase, EC 4.2.1.0
   7-methyl-3-hydroxy-octanoyl-ACP <=> H2O + 7-methyl-trans-oct-2-enoyl-ACP  (cytosol_0)
   Genes: unknown gene

83. 7-methyl-trans-oct-2-enoyl-ACP:NAD+ oxidoreductase (A-specific), EC 1.3.1.0
   NADH + H+ + 7-methyl-trans-oct-2-enoyl-ACP => NAD + 7-methyl-octanoyl-ACP  (cytosol_0)
   Genes: (fig|6666666.289771.peg.2901) or (fig|6666666.289771.peg.493)

84. 7-methyl-octanoyl-ACP:malonyl-[acyl-carrier-protein] C-acyltransferase (decarboxylating), EC 2.3.1.0
   Malonyl-acyl-carrierprotein- + 7-methyl-octanoyl-ACP => CO2 + ACP + 9-methyl-3-oxo-decanoyl-ACP  (cytosol_0)
   Genes: ((fig|6666666.289771.peg.1126) or (fig|6666666.289771.peg.533) or (fig|6666666.289771.peg.2999)) and ((fig|6666666.289771.peg.4946) or (fig|6666666.289771.peg.916))

85. 9-methyl-3-oxo-decanoyl-ACP:NADP+ oxidoreductase, EC 1.1.1.0
   NADPH + H+ + 9-methyl-3-oxo-decanoyl-ACP <=> NADP + 9-methyl-3-hydroxy-decanoyl-ACP  (cytosol_0)
   Genes: (fig|6666666.289771.peg.2266) or (fig|6666666.289771.peg.2405) or (fig|6666666.289771.peg.2740) or (fig|6666666.289771.peg.1500) or (fig|6666666.289771.peg.3003) or (fig|6666666.289771.peg.3315) or (fig|6666666.289771.peg.4972) or (fig|6666666.289771.peg.4534) or (fig|6666666.289771.peg.3737) or (fig|6666666.289771.peg.1854) or (fig|6666666.289771.peg.2743) or (fig|6666666.289771.peg.1233) or (fig|6666666.289771.peg.4571) or (fig|6666666.289771.peg.531) or (fig|6666666.289771.peg.922) or (fig|6666666.289771.peg.4821) or (fig|6666666.289771.peg.967) or (fig|6666666.289771.peg.968) or (fig|6666666.289771.peg.4973) or (fig|6666666.289771.peg.3000) or (fig|6666666.289771.peg.3823)

86. 9-methyl-3-hydroxy-decanoyl-ACP hydro-lyase, EC 4.2.1.0
   9-methyl-3-hydroxy-decanoyl-ACP <=> H2O + 9-methyl-trans-dec-2-enoyl-ACP  (cytosol_0)
   Genes: unknown gene

87. 9-methyl-trans-dec-2-enoyl-ACP:NAD+ oxidoreductase (A-specific), EC 1.3.1.0
   NADH + H+ + 9-methyl-trans-dec-2-enoyl-ACP => NAD + 9-methyl-decanoyl-ACP  (cytosol_0)
   Genes: (fig|6666666.289771.peg.493) or (fig|6666666.289771.peg.2901)

88. 9-methyl-decanoyl-ACP:malonyl-[acyl-carrier-protein] C-acyltransferase (decarboxylating), EC 2.3.1.0
   Malonyl-acyl-carrierprotein- + 9-methyl-decanoyl-ACP => CO2 + ACP + 11-methyl-3-oxo-dodecanoyl-ACP  (cytosol_0)
   Genes: ((fig|6666666.289771.peg.533) or (fig|6666666.289771.peg.1126) or (fig|6666666.289771.peg.2999)) and ((fig|6666666.289771.peg.4946) or (fig|6666666.289771.peg.916))

89. 11-methyl-3-oxo-dodecanoyl-ACP:NADP+ oxidoreductase, EC 1.1.1.0
   NADPH + H+ + 11-methyl-3-oxo-dodecanoyl-ACP <=> NADP + 11-methyl-3-hydroxy-dodecanoyl-ACP  (cytosol_0)
   Genes: (fig|6666666.289771.peg.3315) or (fig|6666666.289771.peg.3003) or (fig|6666666.289771.peg.2740) or (fig|6666666.289771.peg.1500) or (fig|6666666.289771.peg.2405) or (fig|6666666.289771.peg.2266) or (fig|6666666.289771.peg.4534) or (fig|6666666.289771.peg.4972) or (fig|6666666.289771.peg.2743) or (fig|6666666.289771.peg.1854) or (fig|6666666.289771.peg.3737) or (fig|6666666.289771.peg.922) or (fig|6666666.289771.peg.4571) or (fig|6666666.289771.peg.531) or (fig|6666666.289771.peg.1233) or (fig|6666666.289771.peg.968) or (fig|6666666.289771.peg.967) or (fig|6666666.289771.peg.4821) or (fig|6666666.289771.peg.4973) or (fig|6666666.289771.peg.3000) or (fig|6666666.289771.peg.3823)

90. 11-methyl-3-hydroxy-dodecanoyl-ACP hydro-lyase, EC 4.2.1.0
   11-methyl-3-hydroxy-dodecanoyl-ACP <=> H2O + 11-methyl-trans-dodec-2-enoyl-ACP  (cytosol_0)
   Genes: unknown gene

91. 11-methyl-trans-dodec-2-enoyl-ACP:NAD+ oxidoreductase (A-specific), EC 1.3.1.0
   NADH + H+ + 11-methyl-trans-dodec-2-enoyl-ACP => NAD + 11-methyl-dodecanoyl-ACP  (cytosol_0)
   Genes: (fig|6666666.289771.peg.493) or (fig|6666666.289771.peg.2901)

92. 11-methyl-dodecanoyl-ACP:malonyl-[acyl-carrier-protein] C-acyltransferase (decarboxylating), EC 2.3.1.0
   Malonyl-acyl-carrierprotein- + 11-methyl-dodecanoyl-ACP => CO2 + ACP + 13-methyl-3-oxo-tetra-decanoyl-ACP  (cytosol_0)
   Genes: ((fig|6666666.289771.peg.916) or (fig|6666666.289771.peg.4946)) and ((fig|6666666.289771.peg.2999) or (fig|6666666.289771.peg.533) or (fig|6666666.289771.peg.1126))

93. 13-methyl-3-oxo-tetra-decanoyl-ACP:NADP+ oxidoreductase, EC 1.1.1.0
   NADPH + H+ + 13-methyl-3-oxo-tetra-decanoyl-ACP <=> NADP + 13-methyl-3-hydroxy-tetra-decanoyl-ACP  (cytosol_0)
   Genes: (fig|6666666.289771.peg.3823) or (fig|6666666.289771.peg.3000) or (fig|6666666.289771.peg.4973) or (fig|6666666.289771.peg.967) or (fig|6666666.289771.peg.4821) or (fig|6666666.289771.peg.968) or (fig|6666666.289771.peg.1233) or (fig|6666666.289771.peg.4571) or (fig|6666666.289771.peg.531) or (fig|6666666.289771.peg.922) or (fig|6666666.289771.peg.3737) or (fig|6666666.289771.peg.1854) or (fig|6666666.289771.peg.2743) or (fig|6666666.289771.peg.4972) or (fig|6666666.289771.peg.4534) or (fig|6666666.289771.peg.2405) or (fig|6666666.289771.peg.2266) or (fig|6666666.289771.peg.2740) or (fig|6666666.289771.peg.1500) or (fig|6666666.289771.peg.3315) or (fig|6666666.289771.peg.3003)

94. 13-methyl-3-hydroxy-tetra-decanoyl-ACP hydro-lyase, EC 4.2.1.0
   13-methyl-3-hydroxy-tetra-decanoyl-ACP <=> H2O + 13-methyl-trans-tetra-dec-2-enoyl-ACP  (cytosol_0)
   Genes: unknown gene

95. 13-methyl-trans-tetra-dec-2-enoyl-ACP:NAD+ oxidoreductase (A-specific), EC 1.3.1.0
   NADH + H+ + 13-methyl-trans-tetra-dec-2-enoyl-ACP => NAD + 13-methyl-tetra-decanoyl-ACP  (cytosol_0)
   Genes: (fig|6666666.289771.peg.493) or (fig|6666666.289771.peg.2901)